AGORA 1.03 Actinomyces urogenitalis DSM 15434: genome-scale metabolic model of Actinomyces urogenitalis DSM 15434
AGORA reconstructs the metabolism of human gut microbes semi-automatically (Magnusdottir et al. 2017, PMID 27893703).

The model has 1247 reactions, 1079 metabolites and 686 genes. Metabolites by compartment: cytosol 938, extracellular space 141.

Subsystems (reactions, genes):
- Transport, extracellular: 154, 79
- Exchange/demand reaction: 148, 101
- Glycerophospholipid metabolism: 142, 20
- Fatty acid synthesis: 124, 8
- Nucleotide interconversion: 62, 29
- Cell wall biosynthesis: 56, 21
- Folate metabolism: 30, 19
- Valine, leucine, and isoleucine metabolism: 28, 17
- Glycolysis/gluconeogenesis: 24, 31
- Pentose phosphate pathway: 23, 23
- Arginine and proline metabolism: 22, 17
- Citric acid cycle: 20, 15
- Starch and sucrose metabolism: 20, 16
- Methionine and cysteine metabolism: 19, 13
- Peptide metabolism: 18, 5
- Glycine, serine, alanine, and threonine metabolism: 17, 22
- Pyruvate metabolism: 16, 20
- Reactions with no subsystem: 15, 31
- Terpenoid backbone biosynthesis: 15, 9
- Fructose and mannose metabolism: 13, 15
- NAD metabolism: 13, 11
- CoA synthesis: 12, 15
- Aminosugar metabolism: 12, 13
- Purine synthesis: 12, 13
- Pyrimidine synthesis: 12, 13
- Histidine metabolism: 12, 12
- Ubiquinone and other terpenoid-quinone biosynthesis: 12, 8
- Phenylalanine metabolism: 11, 14
- Inositol phosphate metabolism: 10, 13
- Purine catabolism: 10, 8
- Lysine metabolism: 9, 6
- Vitamin B12 metabolism: 9, 4
- Alanine and aspartate metabolism: 9, 8
- Tryptophan metabolism: 9, 8
- Pyrimidine catabolism: 9, 4
- Propanoate metabolism: 8, 11
- Vitamin B6 metabolism: 8, 8
- Pentose and glucuronate interconversions: 7, 14
- Plant polysaccharide degradation: 7, 8
- Galactose metabolism: 7, 12
- Vitamin B2 metabolism: 6, 5
- Glutamate metabolism: 6, 6
- Urea cycle: 5, 5
- Heme synthesis: 5, 6
- Tyrosine metabolism: 4, 7
- Nucleotide salvage pathway: 4, 5
- Cholesterol metabolism: 4, 3
- Sulfur metabolism: 4, 6
- Thiamine metabolism: 4, 4
- Lipopolysaccharide biosynthesis: 3, 3
- Unassigned: 3, 2
- beta-Alanine metabolism: 2, 2
- Butanoate metabolism: 2, 2
- Fatty acid oxidation: 2, 2
- Glutathione metabolism: 2, 5
- Benzoate degradation: 2, 3
- Glyoxylate and dicarboxylate metabolism: 2, 5
- Nucleotide sugar metabolism: 2, 2
- tRNA Charging: 2, 2
- Miscellaneous: 2, 1
- Squalene and cholesterol synthesis: 2, 2
- Nitrogen metabolism: 2, 4
- ROS detoxification: 2, 3
- Aminobenzoate degradation: 1, 2
- Methane metabolism: 1, 1
- Biotin metabolism: 1, 1
- Ascorbate and aldarate metabolism: 1, 1
- Tetrahydrobiopterin metabolism: 1, 1
- O-Glycan degradation: 1, 3
- Oxidative phosphorylation: 1, 1
- Vitamin A metabolism: 1, 3
- Others: 1, 1
- CoA catabolism: 1, 2
- Bile acid synthesis: 1, 3

Biomass reaction biomass231: 0.0079397 10-Formyltetrahydrofolate + 0.0079397 2-Demethylmenaquinone 8 + 0.0079397 5-Methyltetrahydrofolate + 0.0079397 acyl carrier protein + 0.0018061 Peptidoglycan polymer (n subunits) + 0.0079397 Adenosylcobalamin + 0.0018061 Anteisoheptadecanoyllipoteichoic acid (n=24), linked, unsubstituted + 0.0018061 Anteisoheptadecanoyllipoteichoic acid (n=24), linked, N-acetyl-D-glucosamine + 0.0018061 Anteisoheptadecanoyllipoteichoic acid (n=24), linked, D-alanine substituted + 0.0018061 Anteisoheptadecanoyllipoteichoic acid (n=24), linked, glucose substituted + 0.26756 L-alanine + 0.0079397 S-Adenosyl-L-methionine + 0.1934 L-argininium(1+) + 0.14833 L-asparagine + 0.14833 L-aspartate(1-) + 41.2914 ATP + 0.0079397 calcium(2+) + 0.0079397 Chloride + 0.0085871 cardiolipin (tetraoctadecanoyl, n-C18:0) + 0.0085871 cardiolipin (14-methyl-hexadecanoyl, anteiso-C17) + 0.0085871 cardiolipin (15-methyl-hexadecanoyl, iso-C17) + 0.0079397 Coenzyme A + 0.0079397 Co2+ + 0.026124 CTP + 0.0079397 Cu2+ + 0.056954 L-cysteine + 0.0090089 dATP + 0.01786 dCTP + 0.01786 dGTP + DNA replication + 0.0090089 dTTP + 0.0079397 Flavin adenine dinucleotide oxidized + 0.0079397 Fe2+ + 0.0079397 Fe3+ + 0.26101 L-glutamine + 0.26101 L-glutamate(1-) + 0.40933 Glycine + 0.0018061 glycerol teichoic acid (n=45), linked, unsubstituted + 0.0018061 glycerol teichoic acid (n=45), linked, D-ala substituted + 0.0018061 glycerol teichoic acid (n=45), linked, glucose substituted + 0.0079397 Reduced glutathione + 0.042403 GTP + 41.257 proton + 0.081948 L-histidine + 0.0018061 Isoheptadecanoyllipoteichoic acid (n=24), linked, unsubstituted + 0.0018061 Isoheptadecanoyllipoteichoic acid (n=24), linked, N-acetyl-D-glucosamine + 0.0018061 Isoheptadecanoyllipoteichoic acid (n=24), linked, D-alanine substituted + 0.0018061 Isoheptadecanoyllipoteichoic acid (n=24), linked, glucose substituted + 0.27043 L-isoleucine + 0.0079397 potassium + 0.34746 L-leucine + 0.3237 L-lysinium(1+) + 0.1135 L-methionine + 0.0079397 magnesium + 0.0079397 Mn2+ + 0.0079397 Menaquinone 8 + 0.0079397 Nicotinamide adenine dinucleotide + 0.0079397 Nicotinamide adenine dinucleotide phosphate + 0.0085871 phosphatidylethanolamine (dioctadecanoyl, n-C18:0) + 0.0085871 Phosphatidylethanolamine (14-methyl-hexadecanoyl, anteiso-C17) + 0.0085871 Phosphatidylethanolamine (15-methyl-hexadecanoyl, iso-C17) + 0.0085871 Phosphatidylglycerol (dioctadecanoyl, n-C18:0) + 0.0085871 Phosphatidylglycerol (14-methyl-hexadecanoyl, anteiso-C17) + 0.0085871 Phosphatidylglycerol (15-methyl-hexadecanoyl, iso-C17) + 0.17619 L-phenylalanine + 0.0079397 Protoheme + 0.16103 L-proline + Protein biosynthesis + 0.0079397 Putrescine + 0.0079397 Pyridoxal 5-phosphate + 0.0079397 Ubiquinone-8 + 0.0079397 Riboflavin + RNA transcription + 0.21675 L-serine + 0.0079397 Siroheme + 0.0079397 sulfate + 0.0079397 Spermidine + 0.0018061 Stearoyllipoteichoic acid (n=24), linked, unsubstituted + 0.0018061 Stearoyllipoteichoic acid (n=24), linked, N-acetyl-D-glucosamine + 0.0018061 Stearoyllipoteichoic acid (n=24), linked, D-alanine substituted + 0.0018061 Stearoyllipoteichoic acid (n=24), linked, glucose substituted + 0.0018061 minor teichoic acid (acetylgalactosamine glucose phosphate, n=30) + 0.0079397 5,6,7,8-Tetrahydrofolate + 0.0079397 Thiamine diphosphate + 0.18684 L-threonine + 0.054496 L-tryptophan + 0.11104 L-tyrosine + 0.0018061 Undecaprenyl diphosphate + 0.028225 UTP + 0.30772 L-valine + 0.0079397 Zinc => 0.0072242 Peptidoglycan polymer (n-1 subunits) + 41.257 ADP + 0.0079397 apoprotein + Produced biomass + 0.0079397 Cobinamide + 0.0079397 5,6-Dimethylbenzimidazole + 45.354 Water + 41.2491 hydrogenphosphate + 0.18488 Diphosphate